Pathway: Thiamine metabolism - Mycoplasmoides genitalium M2321
KEGG pathway mgc00730
Organism: Mycoplasmoides genitalium M2321 (Prokaryotes > Bacteria > Mycoplasmatota > Mycoplasmoides)
Genes are placed on KEGG's reference pathway by orthology. The organism may not use every step.
Only part of this genome's gene assignments is listed here.
Class: Metabolism > Metabolism of cofactors and vitamins

Reactions
- Adenylyl-[sulfur-carrier protein] => Thiocarboxy-[sulfur-carrier protein]. [Enzyme]-S-sulfanylcysteine + Adenylyl-[sulfur-carrier protein] + Reduced acceptor <=> AMP + Thiocarboxy-[sulfur-carrier protein] + [Enzyme]-cysteine + Acceptor (R07461, EC 2.8.1.4). Catalysed by tRNA uracil 4-sulfurtransferase: CM9_02235.
- Thiamin monophosphate => Thiamine. Thiamin monophosphate + H2O <=> Thiamine + Orthophosphate (R02135, EC 3.1.3.100). Catalysed by ribosome biogenesis GTPase / thiamine phosphate phosphatase: CM9_00610.
- Thiamin diphosphate => Thiamin monophosphate. Thiamin diphosphate + H2O <=> Thiamin monophosphate + Orthophosphate (R00615, EC 3.6.1.-). Catalysed by ribosome biogenesis GTPase / thiamine phosphate phosphatase: CM9_00610.
- Thiamin diphosphate => Thiamin triphosphate. Thiamin diphosphate + ADP <=> Thiamin triphosphate + AMP (R11319, EC 2.7.4.3). Catalysed by adenylate kinase: CM9_00965.
